Pathway: Biosynthesis of cofactors - Acetobacter persici
KEGG pathway aper01240
Organism: Acetobacter persici (Prokaryotes > Bacteria > Alphaproteobacteria > Acetobacter)
Derived from the reference map by orthology, which does not show that the pathway is active here.
Class: Pathway map

Cobalamin biosynthesis, cobyrinate a,c-diamide => cobalamin (module M00122, complete in this genome)
Step 1: Cob(II)yrinate a,c diamide => Adenosyl cobyrinate a,c diamide. 2 ATP + 2 Cob(II)yrinate a,c diamide + [Reduced NADPH---hemoprotein reductase] <=> 2 Triphosphate + 2 Adenosyl cobyrinate a,c diamide + [Oxidized NADPH---hemoprotein reductase] (R12184, EC 2.5.1.17). Catalysed by cob(I)alamin adenosyltransferase: A0U91_10610.
Step 2: Adenosyl cobyrinate a,c diamide => Adenosyl cobyrinate hexaamide. Adenosyl cobyrinate a,c diamide + 4 L-Glutamine + 4 ATP + 4 H2O <=> Adenosyl cobyrinate hexaamide + 4 L-Glutamate + 4 Orthophosphate + 4 ADP (R05225, EC 6.3.5.10). Catalysed by adenosylcobyric acid synthase: A0U91_10615.
Step 3: Adenosyl cobyrinate hexaamide => Adenosyl cobinamide. ATP + Adenosyl cobyrinate hexaamide + (R)-1-Aminopropan-2-ol <=> ADP + Orthophosphate + Adenosyl cobinamide (R07302, EC 6.3.1.10). Catalysed by cobalamin biosynthesis protein CobC: A0U91_10700; adenosylcobinamide-phosphate synthase: A0U91_10695.
Step 4: Adenosyl cobinamide => Adenosyl cobinamide phosphate. Adenosyl cobinamide + ATP <=> Adenosyl cobinamide phosphate + ADP (R05221, EC 2.7.1.156). Catalysed by adenosylcobinamide kinase / adenosylcobinamide-phosphate guanylyltransferase: A0U91_10750. Alternatively: Adenosyl cobinamide + GTP <=> Adenosyl cobinamide phosphate + GDP (R06558, EC 2.7.1.156). Catalysed by adenosylcobinamide kinase / adenosylcobinamide-phosphate guanylyltransferase: A0U91_10750.
  Alternative to steps 3-4: Adenosyl cobyrinate hexaamide => Adenosyl cobinamide phosphate. Adenosyl cobyrinate hexaamide + D-1-Aminopropan-2-ol O-phosphate + ATP <=> Adenosyl cobinamide phosphate + ADP + Orthophosphate (R06529, EC 6.3.1.10). Catalysed by cobalamin biosynthesis protein CobC: A0U91_10700; adenosylcobinamide-phosphate synthase: A0U91_10695.
Step 5: Adenosyl cobinamide phosphate => Adenosine-GDP-cobinamide. Adenosyl cobinamide phosphate + GTP <=> Adenosine-GDP-cobinamide + Diphosphate (R05222, EC 2.7.7.62). Catalysed by adenosylcobinamide kinase / adenosylcobinamide-phosphate guanylyltransferase: A0U91_10750.
Step 6: New starting compound: Dimethylbenzimidazole => N1-(5-Phospho-alpha-D-ribosyl)-5,6-dimethylbenzimidazole. Nicotinate D-ribonucleotide + Dimethylbenzimidazole <=> Nicotinate + N1-(5-Phospho-alpha-D-ribosyl)-5,6-dimethylbenzimidazole + H+ (R04148, EC 2.4.2.21). Catalysed by nicotinate-nucleotide--dimethylbenzimidazole phosphoribosyltransferase: A0U91_10745.
Step 7: N1-(5-Phospho-alpha-D-ribosyl)-5,6-dimethylbenzimidazole => alpha-Ribazole. N1-(5-Phospho-alpha-D-ribosyl)-5,6-dimethylbenzimidazole + H2O <=> alpha-Ribazole + Orthophosphate (R04594, EC 3.1.3.73). Catalysed by alpha-ribazole phosphatase: A0U91_09170.
Step 8: Adenosine-GDP-cobinamide + alpha-Ribazole => Cobamide coenzyme. Cobamide coenzyme + GMP <=> Adenosine-GDP-cobinamide + alpha-Ribazole (R05223, EC 2.7.8.26). Catalysed by adenosylcobinamide-GDP ribazoletransferase: A0U91_10740.

Pimeloyl-ACP biosynthesis, BioC-BioH pathway, malonyl-ACP => pimeloyl-ACP (module M00572, complete in this genome)
Step 1: Malonyl-[acyl-carrier protein] => Malonyl-[acp] methyl ester. Reaction R09543. No gene is listed for this step.
Step 2: Malonyl-[acp] methyl ester => 3-Ketoglutaryl-[acp] methyl ester. Malonyl-[acp] methyl ester + Malonyl-[acyl-carrier protein] <=> 3-Ketoglutaryl-[acp] methyl ester + CO2 + Acyl-carrier protein (R10115, EC 2.3.1.179, 2.3.1.41). Catalysed by 3-oxoacyl-[acyl-carrier-protein] synthase I: A0U91_05735; 3-oxoacyl-[acyl-carrier-protein] synthase II: A0U91_02255.
Step 3: 3-Ketoglutaryl-[acp] methyl ester => 3-Hydroxyglutaryl-[acp] methyl ester. 3-Ketoglutaryl-[acp] methyl ester + NADPH + H+ <=> 3-Hydroxyglutaryl-[acp] methyl ester + NADP+ (R10116, EC 1.1.1.100). Catalysed by 3-oxoacyl-[acyl-carrier protein] reductase: A0U91_02245, fabG (A0U91_05720), A0U91_06355.
Step 4: 3-Hydroxyglutaryl-[acp] methyl ester => Enoylglutaryl-[acp] methyl ester. 3-Hydroxyglutaryl-[acp] methyl ester <=> Enoylglutaryl-[acp] methyl ester + H2O (R10117, EC 4.2.1.59). Catalysed by 3-hydroxyacyl-[acyl-carrier-protein] dehydratase: A0U91_04905.
Step 5: Enoylglutaryl-[acp] methyl ester => Glutaryl-[acp] methyl ester. Enoylglutaryl-[acp] methyl ester + NADPH + H+ <=> Glutaryl-[acp] methyl ester + NADP+ (R10118, EC 1.3.1.10). Catalysed by enoyl-[acyl-carrier protein] reductase I: A0U91_02390.
Step 6: Glutaryl-[acp] methyl ester => 3-Ketopimeloyl-[acp] methyl ester. Glutaryl-[acp] methyl ester + Malonyl-[acyl-carrier protein] <=> 3-Ketopimeloyl-[acp] methyl ester + CO2 + Acyl-carrier protein (R10119, EC 2.3.1.179, 2.3.1.41). Catalysed by 3-oxoacyl-[acyl-carrier-protein] synthase I: A0U91_05735; 3-oxoacyl-[acyl-carrier-protein] synthase II: A0U91_02255.
Step 7: 3-Ketopimeloyl-[acp] methyl ester => 3-Hydroxypimeloyl-[acp] methyl ester. 3-Ketopimeloyl-[acp] methyl ester + NADPH + H+ <=> 3-Hydroxypimeloyl-[acp] methyl ester + NADP+ (R10120, EC 1.1.1.100). Catalysed by 3-oxoacyl-[acyl-carrier protein] reductase: A0U91_02245, fabG, A0U91_06355.
Step 8: 3-Hydroxypimeloyl-[acp] methyl ester => Enoylpimeloyl-[acp] methyl ester. 3-Hydroxypimeloyl-[acp] methyl ester <=> Enoylpimeloyl-[acp] methyl ester + H2O (R10121, EC 4.2.1.59). Catalysed by 3-hydroxyacyl-[acyl-carrier-protein] dehydratase: A0U91_04905.
Step 9: Enoylpimeloyl-[acp] methyl ester => Pimeloyl-[acyl-carrier protein] methyl ester. Enoylpimeloyl-[acp] methyl ester + NADPH + H+ <=> Pimeloyl-[acyl-carrier protein] methyl ester + NADP+ (R10122, EC 1.3.1.10). Catalysed by enoyl-[acyl-carrier protein] reductase I: A0U91_02390.
Step 10: Pimeloyl-[acyl-carrier protein] methyl ester => Pimeloyl-[acyl-carrier protein]. Pimeloyl-[acyl-carrier protein] methyl ester + H2O <=> Pimeloyl-[acyl-carrier protein] + Methanol (R09725, EC 3.1.1.85). Catalysed by pimeloyl-[acyl-carrier protein] methyl ester esterase: A0U91_02720.

Pyrimidine ribonucleotide biosynthesis, UMP => UDP/UTP,CDP/CTP (module M00052, complete in this genome)
Step 1: UMP <=> UDP. ATP + UMP <=> ADP + UDP (R00158, EC 2.7.4.22). Catalysed by uridylate kinase: pyrH (A0U91_04950).
Step 2: UDP <=> UTP. ATP + UDP <=> ADP + UTP (R00156, EC 2.7.4.6). Catalysed by nucleoside-diphosphate kinase: ndk (A0U91_12185).
Step 3: UTP => CTP. ATP + UTP + Ammonia <=> ADP + Orthophosphate + CTP (R00571, EC 6.3.4.2). Catalysed by CTP synthase: A0U91_01990. Alternatively: ATP + UTP + L-Glutamine + H2O <=> ADP + Orthophosphate + CTP + L-Glutamate (R00573, EC 6.3.4.2). Catalysed by CTP synthase: A0U91_01990.
Step 4: CTP <=> CDP. ATP + CDP <=> ADP + CTP (R00570, EC 2.7.4.6). Catalysed by nucleoside-diphosphate kinase: ndk.

Adenine ribonucleotide biosynthesis, IMP => ADP,ATP (module M00049, complete in this genome)
Step 1: IMP => N6-(1,2-Dicarboxyethyl)-AMP. GTP + IMP + L-Aspartate <=> GDP + Orthophosphate + N6-(1,2-Dicarboxyethyl)-AMP (R01135, EC 6.3.4.4). Catalysed by adenylosuccinate synthase: A0U91_06420, A0U91_14725.
Step 2: N6-(1,2-Dicarboxyethyl)-AMP => AMP. N6-(1,2-Dicarboxyethyl)-AMP <=> Fumarate + AMP (R01083, EC 4.3.2.2). Catalysed by adenylosuccinate lyase: A0U91_02090.
Step 3: AMP => ADP. ATP + AMP <=> 2 ADP (R00127, EC 2.7.4.3). Catalysed by adenylate kinase: A0U91_03495.
Step 4: ADP => ATP. ATP + NDP <=> ADP + Nucleoside triphosphate (R00331, EC 2.7.4.6). Catalysed by nucleoside-diphosphate kinase: ndk.

Lipoic acid biosynthesis, plants and bacteria, octanoyl-ACP => dihydrolipoyl-E2/H (module M00881, complete in this genome)
Step 1: Octanoyl-[acp] => [Lipoyl-carrier protein E2]-N6-octanoyl-L-lysine. Octanoyl-[acp] + Lipoyl-carrier protein E2 <=> [Lipoyl-carrier protein E2]-N6-octanoyl-L-lysine + Acyl-carrier protein (R12427, EC 2.3.1.181). Catalysed by lipoyl(octanoyl) transferase: A0U91_02575.
Step 2: [Lipoyl-carrier protein E2]-N6-octanoyl-L-lysine => Enzyme N6-(dihydrolipoyl)lysine. [Lipoyl-carrier protein E2]-N6-octanoyl-L-lysine + [Fe-S] cluster scaffold protein carrying a [4Fe-4S]2+ cluster + 2 S-Adenosyl-L-methionine + 2 Reduced [2Fe-2S] ferredoxin + 8 H+ <=> Enzyme N6-(dihydrolipoyl)lysine + [Fe-S] cluster scaffold protein + 2 Hydrogen sulfide + 4 Fe2+ + 2 L-Methionine + 2 5'-Deoxyadenosine + 2 Oxidized [2Fe-2S] ferredoxin (R12423, EC 2.8.1.8). Catalysed by lipoyl synthase: A0U91_02055.
Step 3: From the substrate of step 1: Octanoyl-[acp] => [Glycine cleavage system H]-N6-octanoyl-L-lysine. Octanoyl-[acp] + Glycine cleavage system H <=> [Glycine cleavage system H]-N6-octanoyl-L-lysine + Acyl-carrier protein (R12428, EC 2.3.1.181). Catalysed by lipoyl(octanoyl) transferase: A0U91_02575.
Step 4: [Glycine cleavage system H]-N6-octanoyl-L-lysine => Dihydrolipoylprotein. [Glycine cleavage system H]-N6-octanoyl-L-lysine + [Fe-S] cluster scaffold protein carrying a [4Fe-4S]2+ cluster + 2 S-Adenosyl-L-methionine + 2 Reduced [2Fe-2S] ferredoxin + 8 H+ <=> Dihydrolipoylprotein + [Fe-S] cluster scaffold protein + 2 Hydrogen sulfide + 4 Fe2+ + 2 L-Methionine + 2 5'-Deoxyadenosine + 2 Oxidized [2Fe-2S] ferredoxin (R12424, EC 2.8.1.8). Catalysed by lipoyl synthase: A0U91_02055.

Glutathione biosynthesis, glutamate => glutathione (module M00118, complete in this genome)
Step 1: L-Glutamate => gamma-L-Glutamyl-L-cysteine. ATP + L-Glutamate + L-Cysteine <=> ADP + Orthophosphate + gamma-L-Glutamyl-L-cysteine (R00894, EC 6.3.2.2). Catalysed by glutamate---cysteine ligase: A0U91_13290.
Step 2: gamma-L-Glutamyl-L-cysteine => Glutathione. ATP + gamma-L-Glutamyl-L-cysteine + Glycine <=> ADP + Orthophosphate + Glutathione (R00497, EC 6.3.2.3). Catalysed by glutathione synthase: A0U91_13510.

Cobalamin biosynthesis, anaerobic, uroporphyrinogen III => sirohydrochlorin => cobyrinate a,c-diamide (module M00924, partly present)
Step 1: Uroporphyrinogen III => Precorrin 2. 2 S-Adenosyl-L-methionine + Uroporphyrinogen III <=> 2 S-Adenosyl-L-homocysteine + Precorrin 2 (R03194, EC 2.1.1.107). Catalysed by uroporphyrin-III C-methyltransferase / precorrin-2 dehydrogenase / sirohydrochlorin ferrochelatase: A0U91_03205.
Step 2: Precorrin 2 => Sirohydrochlorin. Precorrin 2 + NAD+ <=> Sirohydrochlorin + NADH + H+ (R03947, EC 1.3.1.76). Catalysed by uroporphyrin-III C-methyltransferase / precorrin-2 dehydrogenase / sirohydrochlorin ferrochelatase: A0U91_03205.
Step 3: Sirohydrochlorin => Cobalt-sirohydrochlorin. Reaction R05807. No gene is listed for this step.
Step 4: Cobalt-sirohydrochlorin => Cobalt-factor III. Cobalt-sirohydrochlorin + S-Adenosyl-L-methionine <=> Cobalt-factor III + S-Adenosyl-L-homocysteine (R05808, EC 2.1.1.151). Catalysed by precorrin-2/cobalt-factor-2 C20-methyltransferase: A0U91_12280.
Step 5: Cobalt-factor III => Cobalt-precorrin 4. S-Adenosyl-L-methionine + Cobalt-factor III + Reduced acceptor <=> S-Adenosyl-L-homocysteine + Cobalt-precorrin 4 + Acceptor (R11580, EC 2.1.1.272). Catalysed by precorrin-3B C17-methyltransferase / cobalt-factor III methyltransferase: A0U91_12285.
Step 6: Cobalt-precorrin 4 => Cobalt-precorrin 5A. Cobalt-precorrin 4 + S-Adenosyl-L-methionine <=> Cobalt-precorrin 5A + S-Adenosyl-L-homocysteine (R05810, EC 2.1.1.271). Catalysed by precorrin-4/cobalt-precorrin-4 C11-methyltransferase: A0U91_12305.
Step 7: Cobalt-precorrin 5A => Cobalt-precorrin 5B. Cobalt-precorrin 5A + H2O <=> Cobalt-precorrin 5B + Acetaldehyde (R07772, EC 3.7.1.12). Catalysed by cobalt-precorrin 5A hydrolase: A0U91_12300.
Step 8: Cobalt-precorrin 5B => Cobalt-precorrin 6. Cobalt-precorrin 5B + S-Adenosyl-L-methionine <=> Cobalt-precorrin 6 + S-Adenosyl-L-homocysteine (R07773, EC 2.1.1.195). Catalysed by cobalt-precorrin-5B (C1)-methyltransferase: A0U91_12310.
Step 9: Cobalt-precorrin 6 => Cobalt-dihydro-precorrin 6. Reaction R05812. No gene is listed for this step.
Step 10: Cobalt-dihydro-precorrin 6 => Cobalt-precorrin 7. Cobalt-dihydro-precorrin 6 + S-Adenosyl-L-methionine <=> Cobalt-precorrin 7 + S-Adenosyl-L-homocysteine + CO2 (R07774, EC 2.1.1.196). Catalysed by precorrin-6B C5,15-methyltransferase / cobalt-precorrin-6B C5,C15-methyltransferase: A0U91_12295.
Step 11: Cobalt-precorrin 7 => Cobalt-precorrin 8. Cobalt-precorrin 7 + S-Adenosyl-L-methionine <=> Cobalt-precorrin 8 + S-Adenosyl-L-homocysteine (R07775, EC 2.1.1.289). Catalysed by precorrin-6B C5,15-methyltransferase / cobalt-precorrin-6B C5,C15-methyltransferase: A0U91_12295.
Step 12: Cobalt-precorrin 8 <=> Cobyrinate (R05814, EC 5.4.99.60). Catalysed by precorrin-8X/cobalt-precorrin-8 methylmutase: cobH (A0U91_12275).
Step 13: Cobyrinate => Cob(II)yrinate a,c diamide. Reaction R05815. No gene is listed for this step.

Riboflavin biosynthesis, plants and bacteria, GTP => riboflavin/FMN/FAD (module M00125, partly present)
Step 1: GTP => 2,5-Diamino-6-(5-phospho-D-ribosylamino)pyrimidin-4(3H)-one. GTP + 4 H2O <=> Formate + 2,5-Diamino-6-(5-phospho-D-ribosylamino)pyrimidin-4(3H)-one + 2 Orthophosphate (R00425, EC 3.5.4.25). Catalysed by 3,4-dihydroxy 2-butanone 4-phosphate synthase / GTP cyclohydrolase II: A0U91_12720.
Step 2: 2,5-Diamino-6-(5-phospho-D-ribosylamino)pyrimidin-4(3H)-one => 5-Amino-6-(5'-phosphoribosylamino)uracil. 2,5-Diamino-6-(5-phospho-D-ribosylamino)pyrimidin-4(3H)-one + H2O <=> 5-Amino-6-(5'-phosphoribosylamino)uracil + Ammonia (R03459, EC 3.5.4.26). Catalysed by diaminohydroxyphosphoribosylaminopyrimidine deaminase / 5-amino-6-(5-phosphoribosylamino)uracil reductase: A0U91_12710.
Step 3: 5-Amino-6-(5'-phosphoribosylamino)uracil => 5-Amino-6-(5'-phospho-D-ribitylamino)uracil. 5-Amino-6-(5'-phospho-D-ribitylamino)uracil + NADP+ <=> 5-Amino-6-(5'-phosphoribosylamino)uracil + NADPH + H+ (R03458, EC 1.1.1.193). Catalysed by diaminohydroxyphosphoribosylaminopyrimidine deaminase / 5-amino-6-(5-phosphoribosylamino)uracil reductase: A0U91_12710.
Step 4: 5-Amino-6-(5'-phospho-D-ribitylamino)uracil => 5-Amino-6-(1-D-ribitylamino)uracil. Reaction R07280. No gene is listed for this step.
Step 5: New starting compound: D-Ribulose 5-phosphate => L-3,4-Dihydroxybutan-2-one 4-phosphate. D-Ribulose 5-phosphate <=> L-3,4-Dihydroxybutan-2-one 4-phosphate + Formate (R07281, EC 4.1.99.12). Catalysed by 3,4-dihydroxy 2-butanone 4-phosphate synthase / GTP cyclohydrolase II: A0U91_12720.
Step 6: 5-Amino-6-(1-D-ribitylamino)uracil + L-3,4-Dihydroxybutan-2-one 4-phosphate => 6,7-Dimethyl-8-(D-ribityl)lumazine. 5-Amino-6-(1-D-ribitylamino)uracil + L-3,4-Dihydroxybutan-2-one 4-phosphate <=> 6,7-Dimethyl-8-(D-ribityl)lumazine + 2 H2O + Orthophosphate (R04457, EC 2.5.1.78). Catalysed by 6,7-dimethyl-8-ribityllumazine synthase: A0U91_12725.
Step 7: 6,7-Dimethyl-8-(D-ribityl)lumazine => Riboflavin. 2 6,7-Dimethyl-8-(D-ribityl)lumazine <=> Riboflavin + 5-Amino-6-(1-D-ribitylamino)uracil (R00066, EC 2.5.1.9). Catalysed by riboflavin synthase: A0U91_12715.
Step 8: Riboflavin => FMN. ATP + Riboflavin <=> ADP + FMN (R00549, EC 2.7.1.26). Catalysed by riboflavin kinase / FMN adenylyltransferase: A0U91_04405.
Step 9: FMN => FAD. ATP + FMN <=> Diphosphate + FAD (R00161, EC 2.7.7.2). Catalysed by riboflavin kinase / FMN adenylyltransferase: A0U91_04405.

Heme biosynthesis, plants and bacteria, glutamate => heme (module M00121, partly present)
Step 1: L-Glutamate => L-Glutamyl-tRNA(Glu). tRNA(Glu) + L-Glutamate + ATP <=> L-Glutamyl-tRNA(Glu) + Diphosphate + AMP (R05578, EC 6.1.1.17). Catalysed by glutamyl-tRNA synthetase: A0U91_04285, A0U91_12460.
Step 2: L-Glutamyl-tRNA(Glu) => (S)-4-Amino-5-oxopentanoate. Reaction R04109. No gene is listed for this step.
Step 3: (S)-4-Amino-5-oxopentanoate => 5-Aminolevulinate. Reaction R02272. No gene is listed for this step.
Step 4: 5-Aminolevulinate => Porphobilinogen. 2 5-Aminolevulinate <=> Porphobilinogen + 2 H2O (R00036, EC 4.2.1.24). Catalysed by porphobilinogen synthase: A0U91_12370.
Step 5: Porphobilinogen => Hydroxymethylbilane. Reaction R00084. No gene is listed for this step.
Step 6: Hydroxymethylbilane => Uroporphyrinogen III. Hydroxymethylbilane <=> Uroporphyrinogen III + H2O (R03165, EC 4.2.1.75). Catalysed by uroporphyrinogen-III synthase: A0U91_04080.
Step 7: Uroporphyrinogen III => Coproporphyrinogen III. Uroporphyrinogen III <=> Coproporphyrinogen III + 4 CO2 (R03197, EC 4.1.1.37). Catalysed by uroporphyrinogen decarboxylase: A0U91_08440.
Step 8: Coproporphyrinogen III => Protoporphyrinogen IX. Coproporphyrinogen III + Oxygen <=> Protoporphyrinogen IX + 2 CO2 + 2 H2O (R03220, EC 1.3.3.3). Catalysed by coproporphyrinogen III oxidase: A0U91_04040. Alternatively: Coproporphyrinogen III + 2 S-Adenosyl-L-methionine <=> Protoporphyrinogen IX + 2 CO2 + 2 L-Methionine + 2 5'-Deoxyadenosine (R06895, EC 1.3.98.3). Catalysed by oxygen-independent coproporphyrinogen III oxidase: A0U91_09270.
Step 9: Protoporphyrinogen IX => Protoporphyrin. Protoporphyrinogen IX + 3 Acceptor <=> Protoporphyrin + 3 Reduced acceptor (R12605, EC 1.3.99.-). Catalysed by protoporphyrinogen IX oxidase: A0U91_08430.
Step 10: Protoporphyrin => Heme. Protoporphyrin + Fe2+ <=> Heme + 2 H+ (R00310, EC 4.98.1.1). Catalysed by protoporphyrin/coproporphyrin ferrochelatase: hemH (A0U91_07660).

Cobalamin biosynthesis, aerobic, uroporphyrinogen III => precorrin 2 => cobyrinate a,c-diamide (module M00925, partly present)
Step 1: Uroporphyrinogen III => Precorrin 2. Reaction R03194 (A0U91_03205), as in step 1 of module M00924.
Step 2: Precorrin 2 => Precorrin 3A. S-Adenosyl-L-methionine + Precorrin 2 <=> S-Adenosyl-L-homocysteine + Precorrin 3A + H+ (R03948, EC 2.1.1.130). Catalysed by precorrin-2/cobalt-factor-2 C20-methyltransferase: A0U91_12280.
Step 3: Precorrin 3A => Precorrin 3B. Precorrin 3A + Oxygen + NADH + H+ <=> Precorrin 3B + NAD+ + H2O (R05217, EC 1.14.13.83). Catalysed by precorrin-3B synthase: A0U91_12270.
Step 4: Precorrin 3B => Precorrin 4. S-Adenosyl-L-methionine + Precorrin 3B <=> S-Adenosyl-L-homocysteine + Precorrin 4 (R05180, EC 2.1.1.131). Catalysed by precorrin-3B C17-methyltransferase / cobalt-factor III methyltransferase: A0U91_12285.
Step 5: Precorrin 4 => Precorrin 5. S-Adenosyl-L-methionine + Precorrin 4 <=> S-Adenosyl-L-homocysteine + Precorrin 5 (R05181, EC 2.1.1.133). Catalysed by precorrin-4/cobalt-precorrin-4 C11-methyltransferase: A0U91_12305.
Step 6: Precorrin 5 => Precorrin 6X. Reaction R05219. No gene is listed for this step.
Step 7: Precorrin 6X => Precorrin 6Y. Reaction R05150. No gene is listed for this step.
Step 8: Precorrin 6Y => Precorrin 8X. 2 S-Adenosyl-L-methionine + Precorrin 6Y <=> 2 S-Adenosyl-L-homocysteine + Precorrin 8X + CO2 (R05149, EC 2.1.1.132). Catalysed by precorrin-6B C5,15-methyltransferase / cobalt-precorrin-6B C5,C15-methyltransferase: A0U91_12295.
Step 9: Precorrin 8X <=> Hydrogenobyrinate (R05177, EC 5.4.99.61). Catalysed by precorrin-8X/cobalt-precorrin-8 methylmutase: cobH.
Step 10: Hydrogenobyrinate => Hydrogenobyrinate a,c diamide. Reaction R05224. No gene is listed for this step.
Step 11: Hydrogenobyrinate a,c diamide => Cob(II)yrinate a,c diamide. Hydrogenobyrinate a,c diamide + Cobalt ion + ATP + H2O <=> Cob(II)yrinate a,c diamide + Orthophosphate + ADP + H+ (R05227, EC 6.6.1.2). Catalysed by cobaltochelatase CobS: A0U91_02595; cobaltochelatase CobT: A0U91_02600.

Thiamine biosynthesis, prokaryotes, AIR (+ DXP/tyrosine) => TMP/TPP (module M00127, partly present)
Step 1: Sulfur-carrier protein => Adenylyl-[sulfur-carrier protein]. Reaction R07459. No gene is listed for this step.
Step 2: Adenylyl-[sulfur-carrier protein] => Thiocarboxy-[sulfur-carrier protein]. Reaction R07461. No gene is listed for this step.
Step 3: New starting compound: L-Tyrosine => Iminoglycine. Reaction R10246. No gene is listed for this step.
Step 4: 1-Deoxy-D-xylulose 5-phosphate + Iminoglycine + Thiocarboxy-[sulfur-carrier protein] => 2-[(2R,5Z)-2-Carboxy-4-methylthiazol-5(2H)-ylidene]ethyl phosphate. 1-Deoxy-D-xylulose 5-phosphate + Iminoglycine + Thiocarboxy-[sulfur-carrier protein] <=> 2-[(2R,5Z)-2-Carboxy-4-methylthiazol-5(2H)-ylidene]ethyl phosphate + Sulfur-carrier protein + 2 H2O (R10247, EC 2.8.1.10). Catalysed by thiazole synthase: A0U91_02665.
Step 5: 2-[(2R,5Z)-2-Carboxy-4-methylthiazol-5(2H)-ylidene]ethyl phosphate => 2-(2-Carboxy-4-methylthiazol-5-yl)ethyl phosphate. Reaction R09977. No gene is listed for this step.
Step 6: New starting compound: Aminoimidazole ribotide => 4-Amino-2-methyl-5-(phosphooxymethyl)pyrimidine. Aminoimidazole ribotide + S-Adenosyl-L-methionine <=> 4-Amino-2-methyl-5-(phosphooxymethyl)pyrimidine + 5'-Deoxyadenosine + L-Methionine + Formate + CO (R03472, EC 4.1.99.17). Catalysed by phosphomethylpyrimidine synthase: A0U91_07635.
Step 7: 4-Amino-2-methyl-5-(phosphooxymethyl)pyrimidine => 4-Amino-5-hydroxymethyl-2-methylpyrimidine diphosphate. ATP + 4-Amino-2-methyl-5-(phosphooxymethyl)pyrimidine <=> ADP + 4-Amino-5-hydroxymethyl-2-methylpyrimidine diphosphate (R04509, EC 2.7.4.7). Catalysed by hydroxymethylpyrimidine/phosphomethylpyrimidine kinase: A0U91_09030.
Step 8: 4-Amino-5-hydroxymethyl-2-methylpyrimidine diphosphate + 2-(2-Carboxy-4-methylthiazol-5-yl)ethyl phosphate => Thiamin monophosphate. 4-Amino-5-hydroxymethyl-2-methylpyrimidine diphosphate + 2-(2-Carboxy-4-methylthiazol-5-yl)ethyl phosphate <=> Thiamin monophosphate + Diphosphate + CO2 (R10712, EC 2.5.1.3). Catalysed by thiamine-phosphate pyrophosphorylase: A0U91_02660, A0U91_06660.
Step 9: Thiamin monophosphate => Thiamin diphosphate. ATP + Thiamin monophosphate <=> ADP + Thiamin diphosphate (R00617, EC 2.7.4.16). Catalysed by thiamine-monophosphate kinase: A0U91_01895.

De novo pyrimidine biosynthesis, glutamine (+ PRPP) => UMP (module M00051, partly present)
Step 1: L-Glutamine => Carbamoyl phosphate. Reaction R00575. No gene is listed for this step.
Step 2: Carbamoyl phosphate => N-Carbamoyl-L-aspartate. Reaction R01397. No gene is listed for this step.
Step 3: N-Carbamoyl-L-aspartate => (S)-Dihydroorotate. (S)-Dihydroorotate + H2O <=> N-Carbamoyl-L-aspartate (R01993, EC 3.5.2.3). Catalysed by dihydroorotase: A0U91_04295, A0U91_08135.
Step 4: (S)-Dihydroorotate => Orotate. (S)-Dihydroorotate + Fumarate <=> Orotate + Succinate (R01867, EC 1.3.98.1). Catalysed by dihydroorotate dehydrogenase (fumarate): A0U91_00355. Alternatively: (S)-Dihydroorotate + Quinone <=> Orotate + Hydroquinone (R01868, EC 1.3.5.2). Catalysed by dihydroorotate dehydrogenase: A0U91_06705.
Step 5: Orotate + 5-Phospho-alpha-D-ribose 1-diphosphate => Orotidine 5'-phosphate. Orotidine 5'-phosphate + Diphosphate <=> Orotate + 5-Phospho-alpha-D-ribose 1-diphosphate (R01870, EC 2.4.2.10). Catalysed by orotate phosphoribosyltransferase: A0U91_02855.
Step 6: Orotidine 5'-phosphate => UMP. Orotidine 5'-phosphate <=> UMP + CO2 (R00965, EC 4.1.1.23). Catalysed by orotidine-5'-phosphate decarboxylase: A0U91_05565.

Ubiquinone biosynthesis, prokaryotes, chorismate (+ polyprenyl-PP) => ubiquinol (module M00117, partly present)
Step 1: Chorismate <=> 4-Hydroxybenzoate. Reaction R01302. No gene is listed for this step.
Step 2: 4-Hydroxybenzoate + all-trans-Polyprenyl diphosphate => 4-Hydroxy-3-polyprenylbenzoate. all-trans-Polyprenyl diphosphate + 4-Hydroxybenzoate <=> 4-Hydroxy-3-polyprenylbenzoate + Diphosphate (R05000, EC 2.5.1.39). Catalysed by 4-hydroxybenzoate polyprenyltransferase: A0U91_13300.
Step 3: 4-Hydroxy-3-polyprenylbenzoate => 2-Polyprenylphenol. Reaction R04985. No gene is listed for this step.
Step 4: 2-Polyprenylphenol => 2-Polyprenyl-6-hydroxyphenol. Reaction R08768. No gene is listed for this step.
Step 5: 2-Polyprenyl-6-hydroxyphenol => 2-Polyprenyl-6-methoxyphenol. 2-Polyprenyl-6-hydroxyphenol + S-Adenosyl-L-methionine <=> 2-Polyprenyl-6-methoxyphenol + S-Adenosyl-L-homocysteine (R08769, EC 2.1.1.222). Catalysed by 2-polyprenyl-6-hydroxyphenyl methylase / 3-demethylubiquinone-9 3-methyltransferase: A0U91_02520.
Step 6: 2-Polyprenyl-6-methoxyphenol => 2-Methoxy-6-all-trans-polyprenyl-1,4-benzoquinol. 2-Polyprenyl-6-methoxyphenol + Oxygen <=> 2-Methoxy-6-all-trans-polyprenyl-1,4-benzoquinol + H2O (R12658, EC 1.14.13.-). Catalysed by 2-octaprenyl-6-methoxyphenol hydroxylase: A0U91_12960.
Step 7: 2-Methoxy-6-all-trans-polyprenyl-1,4-benzoquinol => 5-Methoxy-2-methyl-3-(all-trans-polyprenyl)benzene-1,4-diol. S-Adenosyl-L-methionine + 2-Methoxy-6-all-trans-polyprenyl-1,4-benzoquinol <=> S-Adenosyl-L-homocysteine + 5-Methoxy-2-methyl-3-(all-trans-polyprenyl)benzene-1,4-diol (R09737, EC 2.1.1.201). Catalysed by demethylmenaquinone methyltransferase / 2-methoxy-6-polyprenyl-1,4-benzoquinol methylase: ubiE (A0U91_01950), A0U91_05775.
Step 8: 5-Methoxy-2-methyl-3-(all-trans-polyprenyl)benzene-1,4-diol => 3-Demethylubiquinol. Reaction R12067. No gene is listed for this step.
Step 9: 3-Demethylubiquinol => Ubiquinol. S-Adenosyl-L-methionine + 3-Demethylubiquinol <=> S-Adenosyl-L-homocysteine + Ubiquinol (R12657, EC 2.1.1.64). Catalysed by 2-polyprenyl-6-hydroxyphenyl methylase / 3-demethylubiquinone-9 3-methyltransferase: A0U91_02520.

Pyridoxal phosphate biosynthesis, erythrose-4P => pyridoxal-P (module M00124, partly present)
Step 1: D-Erythrose 4-phosphate <=> 4-Phospho-D-erythronate. Reaction R01825. No gene is listed for this step.
Step 2: 4-Phospho-D-erythronate <=> 2-Oxo-3-hydroxy-4-phosphobutanoate. Reaction R04210. No gene is listed for this step.
Step 3: 2-Oxo-3-hydroxy-4-phosphobutanoate <=> O-Phospho-4-hydroxy-L-threonine. O-Phospho-4-hydroxy-L-threonine + 2-Oxoglutarate <=> 2-Oxo-3-hydroxy-4-phosphobutanoate + L-Glutamate (R05085, EC 2.6.1.52). Catalysed by phosphoserine aminotransferase: A0U91_08565.
Step 4: O-Phospho-4-hydroxy-L-threonine => 2-Amino-3-oxo-4-phosphonooxybutyrate. O-Phospho-4-hydroxy-L-threonine + NAD+ <=> 2-Amino-3-oxo-4-phosphonooxybutyrate + NADH + H+ (R05681, EC 1.1.1.262). Catalysed by 4-hydroxythreonine-4-phosphate dehydrogenase: A0U91_05590.
Step 5: 2-Amino-3-oxo-4-phosphonooxybutyrate => 3-Amino-2-oxopropyl phosphate. 2-Amino-3-oxo-4-phosphonooxybutyrate <=> 3-Amino-2-oxopropyl phosphate + CO2 (R07406, EC 1.1.1.262). Catalysed by 4-hydroxythreonine-4-phosphate dehydrogenase: A0U91_05590.
Step 6: 3-Amino-2-oxopropyl phosphate => Pyridoxine phosphate. 3-Amino-2-oxopropyl phosphate + 1-Deoxy-D-xylulose 5-phosphate <=> Pyridoxine phosphate + Orthophosphate + 2 H2O (R05838, EC 2.6.99.2). Catalysed by pyridoxine 5-phosphate synthase: A0U91_05595.
Step 7: Pyridoxine phosphate => Pyridoxal phosphate. Pyridoxine phosphate + Oxygen <=> Hydrogen peroxide + Pyridoxal phosphate (R00278, EC 1.4.3.5). Catalysed by pyridoxamine 5'-phosphate oxidase: A0U91_02395.

C1-unit interconversion, prokaryotes (module M00140, partly present)
Step 1: Tetrahydrofolate => 5,10-Methylenetetrahydrofolate. 5,10-Methylenetetrahydrofolate + Glycine + H2O <=> Tetrahydrofolate + L-Serine (R00945, EC 2.1.2.1). Catalysed by glycine hydroxymethyltransferase: glyA (A0U91_12380).
Step 2: 5,10-Methylenetetrahydrofolate <=> 5,10-Methenyltetrahydrofolate. 5,10-Methylenetetrahydrofolate + NADP+ <=> 5,10-Methenyltetrahydrofolate + NADPH (R01220, EC 1.5.1.5). Catalysed by methylenetetrahydrofolate dehydrogenase (NADP+) / methenyltetrahydrofolate cyclohydrolase: A0U91_06830.
Step 3: 5,10-Methenyltetrahydrofolate <=> 10-Formyltetrahydrofolate. 5,10-Methenyltetrahydrofolate + H2O <=> 10-Formyltetrahydrofolate + H+ (R01655, EC 3.5.4.9). Catalysed by methylenetetrahydrofolate dehydrogenase (NADP+) / methenyltetrahydrofolate cyclohydrolase: A0U91_06830.
Step 4: 10-Formyltetrahydrofolate => Tetrahydrofolate. Reaction R00943. No gene is listed for this step.

NAD biosynthesis, aspartate => quinolinate => NAD (module M00115, partly present)
Step 1: L-Aspartate => Iminoaspartate. Reaction R00481 or R07410 or R07407. No gene is listed for this step.
Step 2: Iminoaspartate => Quinolinate. Quinolinate + 2 H2O + Orthophosphate <=> Iminoaspartate + Glycerone phosphate (R04292, EC 2.5.1.72). Catalysed by quinolinate synthase: A0U91_08905.
Step 3: Quinolinate => Nicotinate D-ribonucleotide. Nicotinate D-ribonucleotide + Diphosphate + CO2 <=> Quinolinate + 5-Phospho-alpha-D-ribose 1-diphosphate (R03348, EC 2.4.2.19). Catalysed by nicotinate-nucleotide pyrophosphorylase (carboxylating): A0U91_08910.
Step 4: Nicotinate D-ribonucleotide => Deamino-NAD+. Reaction R03005. No gene is listed for this step.
Step 5: Deamino-NAD+ => NAD+. ATP + Deamino-NAD+ + L-Glutamine + H2O <=> AMP + Diphosphate + NAD+ + L-Glutamate (R00257, EC 6.3.5.1). Catalysed by NAD+ synthase (glutamine-hydrolysing): nadE (A0U91_08310).

Pantothenate biosynthesis, valine/L-aspartate => pantothenate (module M00119, partly present)
Step 1: L-Valine <=> 3-Methyl-2-oxobutanoic acid. L-Valine + 2-Oxoglutarate <=> 3-Methyl-2-oxobutanoic acid + L-Glutamate (R01214, EC 2.6.1.42). Catalysed by branched-chain amino acid aminotransferase: A0U91_11800, A0U91_12325.
Step 2: 3-Methyl-2-oxobutanoic acid => 2-Dehydropantoate. Reaction R01226. No gene is listed for this step.
Step 3: 2-Dehydropantoate => (R)-Pantoate. (R)-Pantoate + NADP+ <=> 2-Dehydropantoate + NADPH + H+ (R02472, EC 1.1.1.169). Catalysed by 2-dehydropantoate 2-reductase: A0U91_14120.
Step 4: New starting compound: L-Aspartate => beta-Alanine. Reaction R00489. No gene is listed for this step.
Step 5: (R)-Pantoate + beta-Alanine => Pantothenate. ATP + (R)-Pantoate + beta-Alanine <=> AMP + Diphosphate + Pantothenate (R02473, EC 6.3.2.1). Catalysed by pantoate--beta-alanine ligase: A0U91_12260.

Biotin biosynthesis, pimeloyl-ACP/CoA => biotin (module M00123, partly present)
Step 1: Pimeloyl-[acyl-carrier protein] => 8-Amino-7-oxononanoate. Reaction R10124. No gene is listed for this step.
Step 2: New starting compound: Pimeloyl-CoA => 8-Amino-7-oxononanoate. Reaction R03210. No gene is listed for this step.
Step 3: 8-Amino-7-oxononanoate => 7,8-Diaminononanoate. S-Adenosyl-L-methionine + 8-Amino-7-oxononanoate <=> S-Adenosyl-4-methylthio-2-oxobutanoate + 7,8-Diaminononanoate (R03231, EC 2.6.1.62). Catalysed by adenosylmethionine---8-amino-7-oxononanoate aminotransferase: A0U91_02730.
Step 4: 7,8-Diaminononanoate => Dethiobiotin. ATP + 7,8-Diaminononanoate + CO2 <=> ADP + Orthophosphate + Dethiobiotin (R03182, EC 6.3.3.3). Catalysed by dethiobiotin synthetase: A0U91_02715.
Step 5: Dethiobiotin => Biotin. Dethiobiotin + Sulfur donor + 2 S-Adenosyl-L-methionine + 2 e- + 2 H+ <=> Biotin + 2 L-Methionine + 2 5'-Deoxyadenosine (R01078, EC 2.8.1.6). Catalysed by biotin synthase: A0U91_02355.

Further reactions
  Demethylmenaquinol => Menaquinol. Demethylmenaquinol + S-Adenosyl-L-methionine <=> Menaquinol + S-Adenosyl-L-homocysteine (R09736, EC 2.1.1.163). Catalysed by demethylmenaquinone methyltransferase / 2-methoxy-6-polyprenyl-1,4-benzoquinol methylase: ubiE, A0U91_05775.
  Coproporphyrin III => Fe-coproporphyrin III. Fe-coproporphyrin III + 2 H+ <=> Coproporphyrin III + Fe2+ (R11329, EC 4.99.1.9). Catalysed by protoporphyrin/coproporphyrin ferrochelatase: hemH.
  Glycine => 5-Aminolevulinate. Succinyl-CoA + Glycine <=> 5-Aminolevulinate + CoA + CO2 (R00830, EC 2.3.1.37). Catalysed by 5-aminolevulinate synthase: A0U91_08655.
  Sirohydrochlorin => Siroheme. Siroheme + 2 H+ <=> Fe2+ + Sirohydrochlorin (R02864, EC 4.99.1.4). Catalysed by uroporphyrin-III C-methyltransferase / precorrin-2 dehydrogenase / sirohydrochlorin ferrochelatase: A0U91_03205.
  7,8-Dihydroneopterin => 6-(Hydroxymethyl)-7,8-dihydropterin. 7,8-Dihydroneopterin <=> Glycolaldehyde + 6-(Hydroxymethyl)-7,8-dihydropterin (R03504, EC 4.1.2.25). Catalysed by 7,8-dihydroneopterin aldolase/epimerase/oxygenase: A0U91_08735.
  D-Glucose 1-phosphate => UDP-glucose. UTP + D-Glucose 1-phosphate <=> Diphosphate + UDP-glucose (R00289, EC 2.7.7.9). Catalysed by UTP--glucose-1-phosphate uridylyltransferase: A0U91_02565.
  UDP-glucose => UDP-glucuronate. UDP-glucose + H2O + 2 NAD+ <=> UDP-glucuronate + 2 NADH + 2 H+ (R00286, EC 1.1.1.22). Catalysed by UDPglucose 6-dehydrogenase: A0U91_04675.
  L-Gulonate => L-Gulono-1,4-lactone. L-Gulono-1,4-lactone + H2O <=> L-Gulonate (R02933, EC 3.1.1.17). Catalysed by gluconolactonase: A0U91_05290.
  D-4'-Phosphopantothenate => (R)-4'-Phosphopantothenoyl-L-cysteine. CTP + D-4'-Phosphopantothenate + L-Cysteine <=> CMP + Diphosphate + (R)-4'-Phosphopantothenoyl-L-cysteine (R04231, EC 6.3.2.5). Catalysed by phosphopantothenoylcysteine decarboxylase / phosphopantothenate---cysteine ligase: A0U91_01945.
  (R)-4'-Phosphopantothenoyl-L-cysteine => Pantetheine 4'-phosphate. (R)-4'-Phosphopantothenoyl-L-cysteine <=> Pantetheine 4'-phosphate + CO2 (R03269, EC 4.1.1.36). Catalysed by phosphopantothenoylcysteine decarboxylase / phosphopantothenate---cysteine ligase: A0U91_01945.
  Pantothenate => D-4'-Phosphopantothenate. ATP + Pantothenate <=> ADP + D-4'-Phosphopantothenate (R03018, EC 2.7.1.33). Catalysed by type III pantothenate kinase: A0U91_13810.
  Dephospho-CoA => CoA. ATP + Dephospho-CoA <=> ADP + CoA (R00130, EC 2.7.1.24). Catalysed by dephospho-CoA kinase: A0U91_03955.
  (8S)-3',8-Cyclo-7,8-dihydroguanosine 5'-triphosphate => Precursor Z. (8S)-3',8-Cyclo-7,8-dihydroguanosine 5'-triphosphate + H2O <=> Precursor Z + Diphosphate (R11372, EC 4.6.1.17). Catalysed by cyclic pyranopterin monophosphate synthase: moaC (A0U91_02030).
  Precursor Z => Molybdopterin. Precursor Z + 2 Thiocarboxy-[sulfur-carrier protein] <=> Molybdopterin + 2 Sulfur-carrier protein (R09395, EC 2.8.1.12). Catalysed by molybdopterin synthase catalytic subunit: A0U91_02735.
  Molybdopterin => Adenylated molybdopterin. ATP + Molybdopterin <=> Diphosphate + Adenylated molybdopterin (R09726, EC 2.7.7.75). Catalysed by molybdopterin adenylyltransferase: A0U91_12810.
  8-Amino-7-(carboxyamino)nonanoate => Dethiobiotin. 8-Amino-7-(carboxyamino)nonanoate + ATP <=> Dethiobiotin + ADP + Orthophosphate (R12934, EC 6.3.3.3). Catalysed by dethiobiotin synthetase: A0U91_02715.
  Chorismate => 4-Amino-4-deoxychorismate. Chorismate + L-Glutamine <=> 4-Amino-4-deoxychorismate + L-Glutamate (R01716, EC 2.6.1.85). Catalysed by para-aminobenzoate synthetase component I: A0U91_12320.
  Phylloquinone => Phylloquinol. Phylloquinone + NADH + H+ <=> Phylloquinol + NAD+ (R03816, EC 1.6.5.2). Catalysed by NAD(P)H dehydrogenase (quinone): A0U91_09925, A0U91_12680.
  Heme => Heme O. Heme + H2O + trans,trans-Farnesyl diphosphate <=> Heme O + Diphosphate (R07411, EC 2.5.1.141). Catalysed by heme o synthase: A0U91_13530.
  Heme O => Heme A. Heme O + H2O + 2 Acceptor <=> Heme A + 2 Reduced acceptor (R07412, EC 1.17.99.9). Catalysed by heme a synthase: A0U91_08880.
  GTP => 7,8-Dihydroneopterin 3'-triphosphate. GTP + H2O <=> 7,8-Dihydroneopterin 3'-triphosphate + Formate (R00424, EC 3.5.4.16). Catalysed by GTP cyclohydrolase IA: A0U91_01210, A0U91_12825.
  7,8-Dihydroneopterin 3'-triphosphate => 6-Pyruvoyltetrahydropterin. 7,8-Dihydroneopterin 3'-triphosphate <=> 6-Pyruvoyltetrahydropterin + Triphosphate (R04286, EC 4.2.3.12). Catalysed by 6-pyruvoyltetrahydropterin/6-carboxytetrahydropterin synthase: A0U91_02370.
  4-Methyl-5-(2-phosphooxyethyl)thiazole + 4-Amino-5-hydroxymethyl-2-methylpyrimidine diphosphate => Thiamin monophosphate. 4-Amino-5-hydroxymethyl-2-methylpyrimidine diphosphate + 4-Methyl-5-(2-phosphooxyethyl)thiazole <=> Diphosphate + Thiamin monophosphate (R03223, EC 2.5.1.3). Catalysed by thiamine-phosphate pyrophosphorylase: A0U91_02660, A0U91_06660.
  Menaquinone => Menaquinol. Menaquinone + H+ + NADH <=> Menaquinol + NAD+ (R02964, EC 1.6.5.2). Catalysed by NAD(P)H dehydrogenase (quinone): A0U91_09925, A0U91_12680.
  NAD+ => NADP+. ATP + NAD+ <=> ADP + NADP+ (R00104, EC 2.7.1.23). Catalysed by NAD+ kinase: ppnK (A0U91_12115).
  UDP-glucuronate <=> UDP-D-galacturonate (R01385, EC 5.1.3.6). Catalysed by UDP-glucuronate 4-epimerase: A0U91_09815.
  4-Amino-5-hydroxymethyl-2-methylpyrimidine => 4-Amino-2-methyl-5-(phosphooxymethyl)pyrimidine. ATP + 4-Amino-5-hydroxymethyl-2-methylpyrimidine <=> ADP + 4-Amino-2-methyl-5-(phosphooxymethyl)pyrimidine (R03471, EC 2.7.1.49). Catalysed by hydroxymethylpyrimidine/phosphomethylpyrimidine kinase: A0U91_09030.
  Enzyme N6-(dihydrolipoyl)lysine <=> Enzyme N6-(lipoyl)lysine. Enzyme N6-(dihydrolipoyl)lysine + NAD+ <=> Enzyme N6-(lipoyl)lysine + NADH + H+ (R07618, EC 1.8.1.4). Catalysed by dihydrolipoyl dehydrogenase: A0U91_02050, A0U91_04255.
  L-Methionine => S-Adenosyl-L-methionine. Orthophosphate + Diphosphate + S-Adenosyl-L-methionine <=> ATP + L-Methionine + H2O (R00177, EC 2.5.1.6). Catalysed by S-adenosylmethionine synthetase: A0U91_06535.
  Nicotinamide => Nicotinate. Nicotinamide + H2O <=> Nicotinate + Ammonia (R01268, EC 3.5.1.19). Catalysed by nicotinamidase/pyrazinamidase: A0U91_12455.
  Nicotinate => Nicotinate D-ribonucleotide. Nicotinate D-ribonucleotide + Diphosphate + ADP + Orthophosphate <=> Nicotinate + 5-Phospho-alpha-D-ribose 1-diphosphate + ATP + H2O + H+ (R01724, EC 6.3.4.21). Catalysed by nicotinate phosphoribosyltransferase: A0U91_12470.
  Cob(I)alamin => Cobamide coenzyme. ATP + Cob(I)alamin <=> Triphosphate + Cobamide coenzyme (R01492, EC 2.5.1.17). Catalysed by cob(I)alamin adenosyltransferase: A0U91_10610.
  L-Cysteine => [Enzyme]-S-sulfanylcysteine. [Enzyme]-cysteine + L-Cysteine <=> [Enzyme]-S-sulfanylcysteine + L-Alanine (R07460, EC 2.8.1.7). Catalysed by cysteine desulfurase: A0U91_09100.
  Reduced FMN => Dimethylbenzimidazole. Reduced FMN + Oxygen <=> Dimethylbenzimidazole + D-Erythrose 4-phosphate + H2O (R09083, EC 1.13.11.79). Catalysed by 5,6-dimethylbenzimidazole synthase: A0U91_10690.

Modules complete in this genome
  Adenine ribonucleotide biosynthesis, IMP => ADP,ATP (M00049)
  Pyrimidine ribonucleotide biosynthesis, UMP => UDP/UTP,CDP/CTP (M00052)
  Glutathione biosynthesis, glutamate => glutathione (M00118)
  Cobalamin biosynthesis, cobyrinate a,c-diamide => cobalamin (M00122)
  Pimeloyl-ACP biosynthesis, BioC-BioH pathway, malonyl-ACP => pimeloyl-ACP (M00572)
  Lipoic acid biosynthesis, plants and bacteria, octanoyl-ACP => dihydrolipoyl-E2/H (M00881)
